Metabolic pathways - Aerococcus urinaehominis (part 3 of 4)
KEGG pathway auh01100
Organism: Aerococcus urinaehominis (Prokaryotes > Bacteria > Bacilli > Aerococcus)
Projected from a reference pathway through KEGG orthologs, so not all of it need apply to this organism.

[Further reactions]
* 3-Aminopropanal <=> beta-Alanine. 3-Aminopropanal + NAD+ + H2O <=> beta-Alanine + NADH + H+ (R00904, EC 1.2.1.3). Catalysed by aldehyde dehydrogenase (NAD+): AWM75_04260.
* D-Glucose 1-phosphate <=> dTDP-glucose. dTTP + D-Glucose 1-phosphate <=> Diphosphate + dTDP-glucose (R02328, EC 2.7.7.24). Catalysed by glucose-1-phosphate thymidylyltransferase: AWM75_03190.
* L-Glutamate + L-Cysteine <=> gamma-L-Glutamyl-L-cysteine. ATP + L-Glutamate + L-Cysteine <=> ADP + Orthophosphate + gamma-L-Glutamyl-L-cysteine (R00894, EC 6.3.2.2). Catalysed by glutamate---cysteine ligase / glutathione synthase: AWM75_07170.
* UDP-N-acetyl-2-amino-2-deoxy-D-glucuronate <=> UDP-2-acetamido-2-deoxy-alpha-D-ribo-hex-3-uluronate. UDP-N-acetyl-2-amino-2-deoxy-D-glucuronate + NAD+ <=> UDP-2-acetamido-2-deoxy-alpha-D-ribo-hex-3-uluronate + NADH + H+ (R10140, EC 1.1.1.335). Catalysed by UDP-N-acetyl-2-amino-2-deoxyglucuronate dehydrogenase: AWM75_03250.
* S-Adenosyl-L-methionine <=> S-Adenosyl-L-homocysteine. S-Adenosyl-L-methionine + DNA cytosine <=> S-Adenosyl-L-homocysteine + 5-Methylcytosine in DNA (R04858, EC 2.1.1.37). Catalysed by DNA (cytosine-5)-methyltransferase 1: AWM75_07925, AWM75_08485.
* AMP <=> ADP. ATP + AMP <=> 2 ADP (R00127, EC 2.7.4.3). Catalysed by adenylate kinase: AWM75_03530.
* UMP <=> UDP. ATP + UMP <=> ADP + UDP (R00158, EC 2.7.4.22). Catalysed by uridylate kinase: pyrH (AWM75_01965).
* 1D-myo-Inositol 3-phosphate <=> myo-Inositol. 1D-myo-Inositol 3-phosphate + H2O <=> myo-Inositol + Orthophosphate (R01187, EC 3.1.3.25). Catalysed by myo-inositol-1(or 4)-monophosphatase: AWM75_02055, AWM75_02900.
* N4-Acetylaminobutanal <=> 4-Acetamidobutanoate. N4-Acetylaminobutanal + NAD+ + H2O <=> 4-Acetamidobutanoate + NADH + H+ (R05050, EC 1.2.1.3). Catalysed by aldehyde dehydrogenase (NAD+): AWM75_04260.
* D-arabino-Hex-3-ulose 6-phosphate <=> D-Fructose 6-phosphate (R05339, EC 5.3.1.27). Catalysed by 6-phospho-3-hexuloisomerase: AWM75_07920.
* Dihydrolipoylprotein <=> Lipoylprotein. Dihydrolipoylprotein + NAD+ <=> Lipoylprotein + NADH + H+ (R03815, EC 1.8.1.4). Catalysed by dihydrolipoyl dehydrogenase: AWM75_02920.
* 1-Acyl-sn-glycerol 3-phosphate <=> Phosphatidate. Phosphatidate + CoA <=> 1-Acyl-sn-glycerol 3-phosphate + Acyl-CoA (R02241, EC 2.3.1.51). Catalysed by 1-acyl-sn-glycerol-3-phosphate acyltransferase: AWM75_01985.
* 2,5-Dioxopentanoate <=> 2-Oxoglutarate. 2,5-Dioxopentanoate + NADP+ + H2O <=> 2-Oxoglutarate + NADPH + H+ (R00264, EC 1.2.1.3). Catalysed by aldehyde dehydrogenase (NAD+): AWM75_04260.
* (S)-1-Pyrroline-5-carboxylate <=> L-Proline. L-Proline + NAD+ <=> (S)-1-Pyrroline-5-carboxylate + NADH + H+ (R01248, EC 1.5.1.2). Catalysed by pyrroline-5-carboxylate reductase: AWM75_05990.
* Phosphatidate <=> CDP-diacylglycerol. CTP + Phosphatidate <=> Diphosphate + CDP-diacylglycerol (R01799, EC 2.7.7.41). Catalysed by phosphatidate cytidylyltransferase: AWM75_01940.
* Dihydrolipoylprotein <=> Enzyme N6-(dihydrolipoyl)lysine. Dihydrolipoylprotein + Lipoyl-carrier protein E2 <=> Glycine cleavage system H + Enzyme N6-(dihydrolipoyl)lysine (R12432, EC 2.3.1.204). Catalysed by lipoyl-[GcvH]:protein N-lipoyltransferase: AWM75_03965.
* L-Arogenate <=> L-Phenylalanine. L-Arogenate <=> L-Phenylalanine + H2O + CO2 (R00691, EC 4.2.1.51). Catalysed by prephenate dehydratase: AWM75_07735.
* gamma-L-Glutamyl-L-cysteine <=> Glutathione. ATP + gamma-L-Glutamyl-L-cysteine + Glycine <=> ADP + Orthophosphate + Glutathione (R00497, EC 6.3.2.3). Catalysed by glutamate---cysteine ligase / glutathione synthase: AWM75_07170.
* UDP-N-acetyl-alpha-D-glucosamine <=> UDP-N-acetyl-D-mannosamine (R00420, EC 5.1.3.14). Catalysed by UDP-N-acetylglucosamine 2-epimerase (non-hydrolysing): AWM75_07815.
* D-Ribose 5-phosphate <=> 5-Phospho-alpha-D-ribose 1-diphosphate. ATP + D-Ribose 5-phosphate <=> AMP + 5-Phospho-alpha-D-ribose 1-diphosphate (R01049, EC 2.7.6.1). Catalysed by ribose-phosphate pyrophosphokinase: AWM75_03775.
* 2-Oxoadipate <=> Glutaryl-CoA. 2-Oxoadipate + CoA + NAD+ <=> Glutaryl-CoA + CO2 + NADH + H+ (R01933, EC 1.2.1.-). Catalysed by dihydrolipoyl dehydrogenase: AWM75_02920.
* Presqualene diphosphate <=> 4,4'-Diapophytoene. Presqualene diphosphate <=> 4,4'-Diapophytoene + Diphosphate (R09793, EC 2.5.1.96). Catalysed by 4,4'-diapophytoene synthase: AWM75_08050.
* Malonyl-[acyl-carrier protein] + Hexadecanoyl-[acp] <=> 3-Oxostearoyl-[acp]. Hexadecanoyl-[acp] + Malonyl-[acyl-carrier protein] <=> 3-Oxostearoyl-[acp] + Acyl-carrier protein + CO2 (R07762, EC 2.3.1.179). Catalysed by 3-oxoacyl-[acyl-carrier-protein] synthase II: AWM75_00140.
* 3-Oxostearoyl-[acp] <=> (3R)-3-Hydroxyoctadecanoyl-[acyl-carrier protein]. 3-Oxostearoyl-[acp] + NADPH + H+ <=> (3R)-3-Hydroxyoctadecanoyl-[acyl-carrier protein] + NADP+ (R07763, EC 1.1.1.100). Catalysed by 3-oxoacyl-[acyl-carrier protein] reductase: AWM75_00135, AWM75_00590, AWM75_05400.
* (3R)-3-Hydroxyoctadecanoyl-[acyl-carrier protein] <=> (2E)-Octadecenoyl-[acp]. (3R)-3-Hydroxyoctadecanoyl-[acyl-carrier protein] <=> (2E)-Octadecenoyl-[acp] + H2O (R07764, EC 2.3.1.-, 4.2.1.-). Catalysed by 3-hydroxyacyl-[acyl-carrier-protein] dehydratase: AWM75_00150.
* (2E)-Octadecenoyl-[acp] <=> Octadecanoyl-[acyl-carrier protein]. (2E)-Octadecenoyl-[acp] + NADH + H+ <=> Octadecanoyl-[acyl-carrier protein] + NAD+ (R07765, EC 1.3.1.9). Catalysed by enoyl-[acyl-carrier protein] reductase II: AWM75_00125.
* Octanoic acid <=> [Lipoyl-carrier protein E2]-N6-octanoyl-L-lysine. ATP + Octanoic acid + Lipoyl-carrier protein E2 <=> [Lipoyl-carrier protein E2]-N6-octanoyl-L-lysine + AMP + Diphosphate (R12429, EC 6.3.1.20). Catalysed by lipoate---protein ligase: AWM75_01090, AWM75_06345, AWM75_07990.
* Retinol <=> Retinal. Retinol + NAD+ <=> Retinal + NADH + H+ (R02124, EC 1.1.1.1). Catalysed by alcohol dehydrogenase, propanol-preferring: adhP (AWM75_01675).
* CoA <=> Acyl-carrier protein. CoA + Apo-[acyl-carrier protein] <=> Adenosine 3',5'-bisphosphate + Acyl-carrier protein (R01625, EC 2.7.8.7). Catalysed by holo-[acyl-carrier protein] synthase: AWM75_03890.
* Crotonoyl-CoA <=> Butanoyl-CoA. Butanoyl-CoA + NAD+ <=> Crotonoyl-CoA + NADH + H+ (R01171, EC 1.3.1.44). Catalysed by enoyl-[acyl-carrier protein] reductase / trans-2-enoyl-CoA reductase (NAD+): AWM75_05625.
* Propanoyl-CoA <=> Propanoyl phosphate. Propanoyl-CoA + Orthophosphate <=> Propanoyl phosphate + CoA (R00921, EC 2.3.1.8). Catalysed by phosphate acetyltransferase: eutD.
* L-Glutamate <=> D-Glutamate (R00260, EC 5.1.1.3). Catalysed by glutamate racemase: AWM75_02290.
* (4R)-4-Hydroxy-2-oxoglutarate <=> L-erythro-4-Hydroxyglutamate. L-erythro-4-Hydroxyglutamate + 2-Oxoglutarate <=> (4R)-4-Hydroxy-2-oxoglutarate + L-Glutamate (R05052, EC 2.6.1.1). Catalysed by aspartate aminotransferase: AWM75_01420.
* Pyridoxine <=> Pyridoxine phosphate. ATP + Pyridoxine <=> ADP + Pyridoxine phosphate (R01909, EC 2.7.1.35). Catalysed by pyridoxine kinase: AWM75_02370.
* Acetaldehyde <=> Acetate. Acetaldehyde + NAD+ + H2O <=> Acetate + NADH + H+ (R00710, EC 1.2.1.3). Catalysed by aldehyde dehydrogenase (NAD+): AWM75_04260.
* Acetaldehyde <=> Phosphonoacetaldehyde. Phosphonoacetaldehyde + H2O <=> Acetaldehyde + Orthophosphate (R00747, EC 3.11.1.1). Catalysed by phosphonoacetaldehyde hydrolase: AWM75_00060.
* Acetyl phosphate <=> Acetate. Acetyl phosphate + H2O <=> Acetate + Orthophosphate (R00317, EC 3.6.1.7). Catalysed by acylphosphatase: AWM75_06675.
* Pyruvate <=> Acetyl-CoA. Pyruvate + CoA + NAD+ <=> Acetyl-CoA + CO2 + NADH + H+ (R00209, EC 1.2.1.104). Catalysed by pyruvate dehydrogenase E1 component subunit alpha: AWM75_02935; pyruvate dehydrogenase E1 component subunit beta: AWM75_02930; dihydrolipoyl dehydrogenase: AWM75_02920; pyruvate dehydrogenase E2 component (dihydrolipoyllysine-residue acetyltransferase): AWM75_02925.
* Pyruvate <=> Acetyl-CoA. Acetyl-CoA + Formate <=> CoA + Pyruvate (R00212, EC 2.3.1.54). Catalysed by formate C-acetyltransferase: AWM75_01165.
* Pyruvate <=> (S)-Lactate. (S)-Lactate + NAD+ <=> Pyruvate + NADH + H+ (R00703, EC 1.1.1.27). Catalysed by L-lactate dehydrogenase: AWM75_03430, AWM75_03765.
* Pyruvate <=> L-Cysteine. L-Cysteine + H2O <=> Hydrogen sulfide + Pyruvate + Ammonia (R00782, EC 4.4.1.13). Catalysed by cysteine-S-conjugate beta-lyase: AWM75_04485.
* L-Cystine <=> Thiocysteine. L-Cystine + H2O <=> Pyruvate + Ammonia + Thiocysteine (R02408, EC 4.4.1.13). Catalysed by cysteine-S-conjugate beta-lyase: AWM75_04485.
* L-Cysteate <=> 3-Sulfopyruvate. L-Cysteate + 2-Oxoglutarate <=> 3-Sulfopyruvate + L-Glutamate (R02433, EC 2.6.1.1). Catalysed by aspartate aminotransferase: AWM75_01420.
* D-Alanine <=> D-Alanyl-D-alanine. ATP + 2 D-Alanine <=> ADP + Orthophosphate + D-Alanyl-D-alanine (R01150, EC 6.3.2.4). Catalysed by D-alanine-D-alanine ligase: AWM75_03905.
* 3-Sulfinylpyruvate <=> 3-Sulfino-L-alanine. 3-Sulfino-L-alanine + 2-Oxoglutarate <=> 3-Sulfinylpyruvate + L-Glutamate (R02619, EC 2.6.1.1). Catalysed by aspartate aminotransferase: AWM75_01420.
* L-Cysteine + [Enzyme]-cysteine <=> [Enzyme]-S-sulfanylcysteine. [Enzyme]-cysteine + L-Cysteine <=> [Enzyme]-S-sulfanylcysteine + L-Alanine (R07460, EC 2.8.1.7). Catalysed by cysteine desulfurase: AWM75_06650, AWM75_07175.
* Mercaptopyruvate <=> L-Cysteine. L-Cysteine + 2-Oxoglutarate <=> Mercaptopyruvate + Glutamate (R00896, EC 2.6.1.1). Catalysed by aspartate aminotransferase: AWM75_01420.
* Phosphoenolpyruvate <=> Pyruvate. Nucleoside triphosphate + Pyruvate <=> NDP + Phosphoenolpyruvate (R02320, EC 2.7.1.40). Catalysed by pyruvate kinase: AWM75_00445, AWM75_06750.
* Oxaloacetate <=> Pyruvate. Oxaloacetate + 2 Sodium cation <=> Pyruvate + CO2 + 2 Sodium cation (R12212, EC 7.2.4.2). Catalysed by oxaloacetate decarboxylase (Na+ extruding) subunit alpha: AWM75_07100; carboxybiotin decarboxylase: AWM75_07085.
* Glyoxylate <=> Glycolate. Glycolate + NAD+ <=> Glyoxylate + NADH + H+ (R00717, EC 1.1.1.29). Catalysed by glycerate dehydrogenase: AWM75_04720.
* 2-Oxoglutarate <=> Succinyl-CoA. 2-Oxoglutarate + CoA + NAD+ <=> Succinyl-CoA + CO2 + NADH + H+ (R08549, EC 1.2.1.105). Catalysed by dihydrolipoyl dehydrogenase: AWM75_02920.
* 2-Hydroxy-6-oxoocta-2,4,7-trienoate <=> 3-Vinylcatechol. 3-Vinylcatechol + Oxygen <=> 2-Hydroxy-6-oxoocta-2,4,7-trienoate (R05404, EC 1.13.11.2). Catalysed by catechol 2,3-dioxygenase: AWM75_06660.
* (S)-Methylmalonate semialdehyde <=> Methylmalonate. (S)-Methylmalonate semialdehyde + NAD+ + H2O <=> Methylmalonate + NADH + H+ (R03869, EC 1.2.1.3). Catalysed by aldehyde dehydrogenase (NAD+): AWM75_04260.
* 2-Phenylacetamide <=> Phenylacetic acid. 2-Phenylacetamide + H2O <=> Phenylacetic acid + Ammonia (R02540, EC 3.5.1.4). Catalysed by amidase: AWM75_00745.
* Mandelonitrile <=> Prunasin. Prunasin + H2O <=> Mandelonitrile + D-Glucose (R02558, EC 3.2.1.21). Catalysed by beta-glucosidase: AWM75_01260, AWM75_03160.
* Prunasin <=> Amygdalin. Prunasin + D-Glucose <=> Amygdalin + H2O (R02985, EC 3.2.1.21). Catalysed by beta-glucosidase: AWM75_01260, AWM75_03160.
* Quercetin <=> Isoquercitrin. Isoquercitrin + H2O <=> Quercetin + beta-D-Glucose (R13065, EC 3.2.1.21). Catalysed by beta-glucosidase: AWM75_01260, AWM75_03160.
* Glycerone phosphate <=> Methylglyoxal. Glycerone phosphate <=> Methylglyoxal + Orthophosphate (R01016, EC 4.2.3.3). Catalysed by methylglyoxal synthase: AWM75_02295.
* Glycerone phosphate <=> 2-Deoxy-5-keto-D-gluconic acid 6-phosphate. 2-Deoxy-5-keto-D-gluconic acid 6-phosphate <=> 3-Oxopropanoate + Glycerone phosphate (R05378, EC 4.1.2.29). Catalysed by 6-phospho-5-dehydro-2-deoxy-D-gluconate aldolase: AWM75_03950.
* GTP <=> Guanosine 3'-diphosphate 5'-triphosphate. ATP + GTP <=> AMP + Guanosine 3'-diphosphate 5'-triphosphate (R00429, EC 2.7.6.5). Catalysed by GTP diphosphokinase / guanosine-3',5'-bis(diphosphate) 3'-diphosphatase: AWM75_00230; GTP pyrophosphokinase: AWM75_06385.
* Guanosine 3'-diphosphate 5'-triphosphate <=> Guanosine 3',5'-bis(diphosphate). Guanosine 3'-diphosphate 5'-triphosphate + H2O <=> Guanosine 3',5'-bis(diphosphate) + Orthophosphate (R03409, EC 3.6.1.11, 3.6.1.40). Catalysed by exopolyphosphatase / guanosine-5'-triphosphate,3'-diphosphate pyrophosphatase: AWM75_07405.
* Guanosine 3',5'-bis(diphosphate) <=> GDP. Guanosine 3',5'-bis(diphosphate) + H2O <=> GDP + Diphosphate (R00336, EC 3.1.7.2). Catalysed by GTP diphosphokinase / guanosine-3',5'-bis(diphosphate) 3'-diphosphatase: AWM75_00230.
* GDP <=> GTP. GTP + Pyruvate <=> GDP + Phosphoenolpyruvate (R00430, EC 2.7.1.40). Catalysed by pyruvate kinase: AWM75_00445, AWM75_06750.
* Guanine <=> GMP. GMP + Diphosphate <=> Guanine + 5-Phospho-alpha-D-ribose 1-diphosphate (R01229, EC 2.4.2.22, 2.4.2.8). Catalysed by hypoxanthine phosphoribosyltransferase: AWM75_00875, AWM75_03710; xanthine phosphoribosyltransferase: AWM75_06090.
* Xanthine <=> Xanthosine 5'-phosphate. Xanthosine 5'-phosphate + Diphosphate <=> Xanthine + 5-Phospho-alpha-D-ribose 1-diphosphate (R02142, EC 2.4.2.22, 2.4.2.8). Catalysed by hypoxanthine phosphoribosyltransferase: AWM75_00875, AWM75_03710; xanthine phosphoribosyltransferase: AWM75_06090.
* dGTP <=> dGMP. dGTP + H2O <=> dGMP + Diphosphate (R01855, EC 3.6.1.-). Catalysed by XTP/dITP diphosphohydrolase: AWM75_02285.
* GTP <=> dGTP. GTP + Formate <=> dGTP + CO2 + H2O (R11633, EC 1.1.98.6). Catalysed by ribonucleoside-triphosphate reductase (formate): AWM75_04055.
* Dihydrofolate <=> Folate. Dihydrofolate + NAD+ <=> Folate + NADH + H+ (R02235, EC 1.5.1.3). Catalysed by dihydrofolate reductase: AWM75_01230.
* Folate <=> Tetrahydrofolate. Tetrahydrofolate + 2 NAD+ <=> Folate + 2 NADH + 2 H+ (R00937, EC 1.5.1.3). Catalysed by dihydrofolate reductase: AWM75_01230.
* Folinic acid <=> 5,10-Methenyltetrahydrofolate. ATP + Folinic acid + H+ <=> ADP + Orthophosphate + 5,10-Methenyltetrahydrofolate (R02301, EC 6.3.3.2). Catalysed by 5-formyltetrahydrofolate cyclo-ligase: AWM75_02910.
* Tetrahydrofolate <=> 10-Formyltetrahydrofolate. L-Methionyl-tRNA + 10-Formyltetrahydrofolate <=> Tetrahydrofolate + N-Formylmethionyl-tRNA (R03940, EC 2.1.2.9). Catalysed by methionyl-tRNA formyltransferase: AWM75_02725.
* Folate <=> Tetrahydrofolate. Tetrahydrofolate + 2 NADP+ <=> Folate + 2 NADPH + 2 H+ (R00940, EC 1.5.1.3). Catalysed by dihydrofolate reductase: AWM75_01230.
* Dihydrofolate <=> Folate. Dihydrofolate + NADP+ <=> Folate + NADPH + H+ (R02236, EC 1.5.1.3). Catalysed by dihydrofolate reductase: AWM75_01230.
* L-Methionine <=> Methanethiol. O-Acetyl-L-homoserine + Methanethiol <=> L-Methionine + Acetate (R00651, EC 2.5.1.49). Catalysed by O-acetylhomoserine (thiol)-lyase: AWM75_04075.
* P1,P4-Bis(5'-adenosyl)tetraphosphate <=> ADP. P1,P4-Bis(5'-adenosyl)tetraphosphate + H2O <=> 2 ADP (R00125, EC 3.6.1.41). Catalysed by bis(5'-nucleosyl)-tetraphosphatase (symmetrical): AWM75_06490.
* Adenosine <=> Adenine. Adenosine + Orthophosphate <=> Adenine + alpha-D-Ribose 1-phosphate (R01561, EC 2.4.2.1). Catalysed by purine-nucleoside/S-methyl-5'-thioadenosine phosphorylase / adenosine deaminase: AWM75_04465.
* AMP <=> Adenine. AMP + Diphosphate <=> Adenine + 5-Phospho-alpha-D-ribose 1-diphosphate (R00190, EC 2.4.2.7). Catalysed by adenine phosphoribosyltransferase: AWM75_00340.
* dATP <=> dADP. dATP + Pyruvate <=> dADP + Phosphoenolpyruvate (R01138, EC 2.7.1.40). Catalysed by pyruvate kinase: AWM75_00445, AWM75_06750.
* dADP <=> dAMP. ATP + dAMP <=> ADP + dADP (R01547, EC 2.7.4.3). Catalysed by adenylate kinase: AWM75_03530.
* ATP <=> dATP. ATP + Formate <=> dATP + CO2 + H2O (R11634, EC 1.1.98.6). Catalysed by ribonucleoside-triphosphate reductase (formate): AWM75_04055.
* Methanesulfonic acid <=> Sulfite. Methanesulfonic acid + Reduced FMN + Oxygen <=> FMN + Sulfite + H2O + Formaldehyde (R10206, EC 1.14.14.34, 1.14.14.5). Catalysed by FMN reductase: AWM75_04850.
* 1-(5'-Phosphoribosyl)-5-amino-4-imidazolecarboxamide <=> 5-Amino-4-imidazolecarboxyamide. 1-(5'-Phosphoribosyl)-5-amino-4-imidazolecarboxamide + Diphosphate <=> 5-Amino-4-imidazolecarboxyamide + 5-Phospho-alpha-D-ribose 1-diphosphate (R04378, EC 2.4.2.7). Catalysed by adenine phosphoribosyltransferase: AWM75_00340.
* IMP <=> Hypoxanthine. IMP + Diphosphate <=> Hypoxanthine + 5-Phospho-alpha-D-ribose 1-diphosphate (R01132, EC 2.4.2.8). Catalysed by hypoxanthine phosphoribosyltransferase: AWM75_00875, AWM75_03710.
* IMP <=> GMP. IMP + Ammonia + NADP+ <=> GMP + NADPH + H+ (R01134, EC 1.7.1.7). Catalysed by GMP reductase: AWM75_03285.
* Dimethylallyl diphosphate <=> tRNA containing 6-isopentenyladenosine. Dimethylallyl diphosphate + tRNA adenine <=> Diphosphate + tRNA containing 6-isopentenyladenosine (R01122, EC 2.5.1.75). Catalysed by tRNA dimethylallyltransferase: AWM75_02095.
* 2-Oxobutanoate <=> Propanoyl-CoA. 2-Oxobutanoate + CoA <=> Propanoyl-CoA + Formate (R06987, EC 2.3.1.54). Catalysed by formate C-acetyltransferase: AWM75_01165.
* D-Fructose <=> D-Fructose 6-phosphate. ATP + D-Fructose <=> ADP + D-Fructose 6-phosphate (R00760, EC 2.7.1.4). Catalysed by fructokinase: AWM75_03180.
* D-Fructose 1-phosphate <=> D-Fructose 1,6-bisphosphate. ATP + D-Fructose 1-phosphate <=> ADP + D-Fructose 1,6-bisphosphate (R13203, EC 2.7.1.56). Catalysed by 1-phosphofructokinase: AWM75_00390.
* D-Mannose <=> D-Mannose 6-phosphate. Protein N(pi)-phospho-L-histidine + D-Mannose <=> Protein histidine + D-Mannose 6-phosphate (R02630, EC 2.7.1.191). Catalysed by mannose PTS system EIIA component: AWM75_08165, AWM75_08170.
* D-Fructose <=> D-Fructose 1-phosphate. Protein N(pi)-phospho-L-histidine + D-Fructose <=> Protein histidine + D-Fructose 1-phosphate (R03232, EC 2.7.1.202). Catalysed by fructose PTS system EIIBC or EIIC component: AWM75_00395.
* beta-D-Glucose <=> beta-D-Glucose 6-phosphate. ATP + beta-D-Glucose <=> ADP + beta-D-Glucose 6-phosphate (R01600, EC 2.7.1.2). Catalysed by glucokinase: AWM75_02420.
* alpha-D-Glucose 6-phosphate <=> alpha-D-Glucose. Protein N(pi)-phospho-L-histidine + D-Glucose <=> Protein histidine + alpha-D-Glucose 6-phosphate (R02738, EC 2.7.1.199). Catalysed by sugar PTS system EIIA component: AWM75_01590; glucose PTS system EIICBA or EIICB component: AWM75_01850.
* Uracil <=> Cytosine. Cytosine + H2O <=> Uracil + Ammonia (R00974, EC 3.5.4.1). Catalysed by cytosine/creatinine deaminase: AWM75_00675, AWM75_01080.
* Uracil <=> Pseudouridine 5'-phosphate. Uracil + D-Ribose 5-phosphate <=> Pseudouridine 5'-phosphate + H2O (R01055, EC 4.2.1.70). Catalysed by pseudouridylate synthase: AWM75_04140.
* CMP <=> Cytidine. ATP + Cytidine <=> ADP + CMP (R00513, EC 2.7.1.48). Catalysed by uridine kinase: AWM75_07220.
* CMP <=> Cytidine. UTP + Cytidine <=> UDP + CMP (R00516). Catalysed by uridine kinase: AWM75_07220.
* CMP <=> Cytidine. GTP + Cytidine <=> GDP + CMP (R00517, EC 2.7.1.48). Catalysed by uridine kinase: AWM75_07220.
* CMP <=> Cytidine. dATP + Cytidine <=> dADP + CMP (R01548). Catalysed by uridine kinase: AWM75_07220.
* CMP <=> Cytidine. dGTP + Cytidine <=> dGDP + CMP (R02091). Catalysed by uridine kinase: AWM75_07220.
* CMP <=> Cytidine. dCTP + Cytidine <=> dCDP + CMP (R02371). Catalysed by uridine kinase: AWM75_07220.
* CMP <=> Cytidine. dUTP + Cytidine <=> dUDP + CMP (R02372). Catalysed by uridine kinase: AWM75_07220.
* CDP <=> CMP. ATP + CMP <=> ADP + CDP (R00512, EC 2.7.4.25). Catalysed by CMP/dCMP kinase: AWM75_06815.
* dUDP <=> dUMP. ATP + dUMP <=> ADP + dUDP (R02098, EC 2.7.4.9). Catalysed by dTMP kinase: AWM75_04030.
* dUMP <=> dCMP. dCMP + H2O <=> dUMP + Ammonia (R01663, EC 3.5.4.12). Catalysed by dCMP deaminase: AWM75_03925.
* dUTP <=> UTP. UTP + Formate <=> dUTP + CO2 + H2O (R11635, EC 1.1.98.6). Catalysed by ribonucleoside-triphosphate reductase (formate): AWM75_04055.
* CTP <=> dCTP. CTP + Formate <=> dCTP + CO2 + H2O (R11636, EC 1.1.98.6). Catalysed by ribonucleoside-triphosphate reductase (formate): AWM75_04055.
* Glutaconyl-1-CoA <=> Crotonoyl-CoA. Glutaconyl-1-CoA <=> Crotonoyl-CoA + CO2 (R03028, EC 1.3.8.6, 7.2.4.5). Catalysed by carboxybiotin decarboxylase: AWM75_07085.
* D-Serine <=> Pyruvate. D-Serine <=> Pyruvate + Ammonia (R00221, EC 4.3.1.18). Catalysed by D-serine dehydratase: AWM75_07330.
* L-Serine <=> 5,10-Methylenetetrahydromethanopterin. L-Serine + 5,6,7,8-Tetrahydromethanopterin <=> 5,10-Methylenetetrahydromethanopterin + Glycine + H2O (R09099, EC 2.1.2.1). Catalysed by glycine hydroxymethyltransferase: glyA.
* Chitobiose <=> N-Acetyl-D-glucosamine. Chitobiose + H2O <=> 2 N-Acetyl-D-glucosamine (R00022, EC 3.2.1.52). Catalysed by beta-N-acetylhexosaminidase: AWM75_03870.
* Hydroxyproline <=> L-1-Pyrroline-3-hydroxy-5-carboxylate. Hydroxyproline + NAD+ <=> L-1-Pyrroline-3-hydroxy-5-carboxylate + NADH + H+ (R03291, EC 1.5.1.2). Catalysed by pyrroline-5-carboxylate reductase: AWM75_05990.
* Hydroxyproline <=> L-1-Pyrroline-3-hydroxy-5-carboxylate. Hydroxyproline + NADP+ <=> L-1-Pyrroline-3-hydroxy-5-carboxylate + NADPH + H+ (R03293, EC 1.5.1.2). Catalysed by pyrroline-5-carboxylate reductase: AWM75_05990.
* alpha-D-Ribose 1-phosphate <=> D-Ribose 5-phosphate (R01057, EC 5.4.2.2). Catalysed by phosphoglucomutase: AWM75_05250.
* UMP <=> Uracil. UMP + Diphosphate <=> Uracil + 5-Phospho-alpha-D-ribose 1-diphosphate (R00966, EC 2.4.2.9). Catalysed by uracil phosphoribosyltransferase: AWM75_01550; pyrimidine operon attenuation protein / uracil phosphoribosyltransferase: AWM75_00680.
* UMP <=> Uridine. UTP + Uridine <=> UDP + UMP (R00967). Catalysed by uridine kinase: AWM75_07220.
* UMP <=> Uridine. GTP + Uridine <=> GDP + UMP (R00968, EC 2.7.1.48). Catalysed by uridine kinase: AWM75_07220.
* UMP <=> Uridine. ITP + Uridine <=> IDP + UMP (R00970). Catalysed by uridine kinase: AWM75_07220.
* UMP <=> Uridine. dGTP + Uridine <=> dGDP + UMP (R01880). Catalysed by uridine kinase: AWM75_07220.
* UMP <=> Uridine. dTTP + Uridine <=> dTDP + UMP (R02097). Catalysed by uridine kinase: AWM75_07220.
* UMP <=> Uridine. dCTP + Uridine <=> dCDP + UMP (R02327). Catalysed by uridine kinase: AWM75_07220.
* UMP <=> Uridine. dUTP + Uridine <=> dUDP + UMP (R02332). Catalysed by uridine kinase: AWM75_07220.
* Thiamin diphosphate <=> Thiamin monophosphate. Thiamin diphosphate + H2O <=> Thiamin monophosphate + Orthophosphate (R00615, EC 3.6.1.-). Catalysed by ribosome biogenesis GTPase / thiamine phosphate phosphatase: AWM75_02705.
* Thiamin diphosphate <=> Thiamin triphosphate. Thiamin diphosphate + ADP <=> Thiamin triphosphate + AMP (R11319, EC 2.7.4.3). Catalysed by adenylate kinase: AWM75_03530.
* Inositol 1-phosphate <=> myo-Inositol. Inositol 1-phosphate + H2O <=> myo-Inositol + Orthophosphate (R01185, EC 3.1.3.25). Catalysed by myo-inositol-1(or 4)-monophosphatase: AWM75_02055, AWM75_02900.
* UDP-N-acetylmuramoyl-L-alanyl-gamma-D-glutamyl-meso-2,6-diaminopimelate <=> UDP-N-acetylmuramoyl-L-alanyl-D-glutamyl-6-carboxy-L-lysyl-D-alanyl-D-alanine. ATP + UDP-N-acetylmuramoyl-L-alanyl-gamma-D-glutamyl-meso-2,6-diaminopimelate + D-Alanyl-D-alanine <=> ADP + Orthophosphate + UDP-N-acetylmuramoyl-L-alanyl-D-glutamyl-6-carboxy-L-lysyl-D-alanyl-D-alanine (R04617, EC 6.3.2.10). Catalysed by UDP-N-acetylmuramoyl-tripeptide--D-alanyl-D-alanine ligase: AWM75_03900.
* UDP-N-acetylmuramoyl-L-alanyl-D-glutamyl-6-carboxy-L-lysyl-D-alanyl-D-alanine <=> Undecaprenyl-diphospho-N-acetylmuramoyl-L-alanyl-D-glutamyl-meso-2,6-diaminopimeloyl-D-alanyl-D-alanine. UDP-N-acetylmuramoyl-L-alanyl-D-glutamyl-6-carboxy-L-lysyl-D-alanyl-D-alanine + di-trans,poly-cis-Undecaprenyl phosphate <=> UMP + Undecaprenyl-diphospho-N-acetylmuramoyl-L-alanyl-D-glutamyl-meso-2,6-diaminopimeloyl-D-alanyl-D-alanine (R05630, EC 2.7.8.13). Catalysed by phospho-N-acetylmuramoyl-pentapeptide-transferase: AWM75_06545.
* Undecaprenyl-diphospho-N-acetylmuramoyl-L-alanyl-D-glutamyl-meso-2,6-diaminopimeloyl-D-alanyl-D-alanine <=> Undecaprenyl-diphospho-N-acetylmuramoyl-(N-acetylglucosamine)-L-alanyl-D-glutamyl-meso-2,6-diaminopimeloyl-D-alanyl-D-alanine. Undecaprenyl-diphospho-N-acetylmuramoyl-L-alanyl-D-glutamyl-meso-2,6-diaminopimeloyl-D-alanyl-D-alanine + UDP-N-acetyl-alpha-D-glucosamine <=> Undecaprenyl-diphospho-N-acetylmuramoyl-(N-acetylglucosamine)-L-alanyl-D-glutamyl-meso-2,6-diaminopimeloyl-D-alanyl-D-alanine + UDP (R05032, EC 2.4.1.227). Catalysed by UDP-N-acetylglucosamine--N-acetylmuramyl-(pentapeptide) pyrophosphoryl-undecaprenol N-acetylglucosamine transferase: AWM75_06555.
* Sucrose <=> D-Glucose + D-Fructose. Sucrose + H2O <=> D-Fructose + D-Glucose (R00801, EC 3.2.1.26). Catalysed by beta-fructofuranosidase: AWM75_05790.
* alpha,alpha'-Trehalose 6-phosphate <=> D-Glucose. H2O + alpha,alpha'-Trehalose 6-phosphate <=> D-Glucose + D-Glucose 6-phosphate (R00837, EC 3.2.1.93). Catalysed by trehalose-6-phosphate hydrolase: AWM75_08230.
* Cellobiose <=> D-Glucose. Cellobiose + H2O <=> 2 D-Glucose (R00306, EC 3.2.1.21). Catalysed by beta-glucosidase: AWM75_01260, AWM75_03160.
* Cellodextrin <=> Cellobiose. Cellodextrin + (n-2) H2O <=> (n-2) D-Glucose + Cellobiose (R02887, EC 3.2.1.21). Catalysed by beta-glucosidase: AWM75_01260, AWM75_03160.
* beta-D-Glucoside <=> D-Glucose. beta-D-Glucoside + H2O <=> D-Glucose + ROH (R03527, EC 3.2.1.21). Catalysed by beta-glucosidase: AWM75_01260, AWM75_03160.
* D-Glucuronolactone <=> D-Glucarate. D-Glucuronolactone + NAD+ + 2 H2O <=> D-Glucarate + NADH + H+ (R02957, EC 1.2.1.3). Catalysed by aldehyde dehydrogenase (NAD+): AWM75_04260.
* O-Succinyl-L-homoserine <=> 2-Oxobutanoate. O-Succinyl-L-homoserine + H2O <=> 2-Oxobutanoate + Succinate + Ammonia (R00999, EC 2.5.1.48). Catalysed by cystathionine gamma-synthase: AWM75_04835.
* O-Succinyl-L-homoserine <=> L-Homocysteine. O-Succinyl-L-homoserine + Hydrogen sulfide <=> L-Homocysteine + Succinate (R01288, EC 2.5.1.48). Catalysed by cystathionine gamma-synthase: AWM75_04835.
* Indole-3-acetaldehyde <=> Indole-3-acetate. Indole-3-acetaldehyde + NAD+ + H2O <=> Indole-3-acetate + NADH + H+ (R02678, EC 1.2.1.3). Catalysed by aldehyde dehydrogenase (NAD+): AWM75_04260.
* (Indol-3-yl)acetamide <=> Indole-3-acetate. (Indol-3-yl)acetamide + H2O <=> Indole-3-acetate + Ammonia (R03096, EC 3.5.1.4). Catalysed by amidase: AWM75_00745.
* Nicotinate D-ribonucleotide <=> Nicotinate. Nicotinate D-ribonucleotide + Diphosphate + ADP + Orthophosphate <=> Nicotinate + 5-Phospho-alpha-D-ribose 1-diphosphate + ATP + H2O + H+ (R01724, EC 6.3.4.21). Catalysed by nicotinate phosphoribosyltransferase: AWM75_05120.
* NAD+ <=> NADP+. ATP + NAD+ <=> ADP + NADP+ (R00104, EC 2.7.1.23). Catalysed by NAD+ kinase: AWM75_06390.
* NAD+ <=> Nicotinamide. NAD+ + Histone N6-acetyl-L-lysine + H2O <=> Nicotinamide + Histone-L-lysine + O-Acetyl-ADP-ribose + H+ (R10633, EC 2.3.1.286). Catalysed by NAD-dependent protein deacetylase/lipoamidase: AWM75_01265, AWM75_03760.
* NAD+ <=> Nicotinamide. NAD+ + Protein N6-acetyl-L-lysine + H2O <=> Nicotinamide + Protein lysine + O-Acetyl-ADP-ribose + H+ (R10634, EC 2.3.1.286). Catalysed by NAD-dependent protein deacetylase/lipoamidase: AWM75_01265, AWM75_03760.
* dGDP <=> dGTP. dGTP + Pyruvate <=> dGDP + Phosphoenolpyruvate (R01858, EC 2.7.1.40). Catalysed by pyruvate kinase: AWM75_00445, AWM75_06750.
* dGDP <=> dGMP. ATP + dGMP <=> ADP + dGDP (R02090, EC 2.7.4.8). Catalysed by guanylate kinase: AWM75_02740.
* dCDP <=> dCMP. ATP + dCMP <=> ADP + dCDP (R01665, EC 2.7.4.25). Catalysed by CMP/dCMP kinase: AWM75_06815.
* L-Alanine <=> Pyruvate. L-Alanine + NAD+ + H2O <=> Pyruvate + Ammonia + NADH + H+ (R00396, EC 1.4.1.1). Catalysed by alanine dehydrogenase: AWM75_04815.
